Biosynthesis of cofactors - Nannochloropsis gaditana
KEGG pathway ngd01240
Organism: Nannochloropsis gaditana (Eukaryotes > Protists > Stramenopiles > Eustigmatophytes)
The steps and any description are KEGG's general ones. This genome's genes are matched to them by orthology.
Class: Pathway map

Adenine ribonucleotide biosynthesis, IMP => ADP,ATP (module M00049, partly present):
(1) IMP => N6-(1,2-Dicarboxyethyl)-AMP. Reaction R01135. No gene is listed for this step.
(2) N6-(1,2-Dicarboxyethyl)-AMP => AMP. Reaction R01083. No gene is listed for this step.
(3) AMP => ADP. ATP + AMP <=> 2 ADP (R00127, EC 2.7.4.3). Catalysed by adenylate kinase: AK (NGA_0689700); adenylate kinase: TAF9 (NGA_0625500). Alternatively: Nucleoside triphosphate + AMP <=> NDP + ADP (R00333, EC 2.7.4.10). Catalysed by nucleoside-triphosphate--adenylate kinase: NGA_2059800.
(4) ADP => ATP. ATP + NDP <=> ADP + Nucleoside triphosphate (R00331, EC 2.7.4.6). Catalysed by nucleoside-diphosphate kinase: NDK (NGA_0210000).

Lipoic acid biosynthesis, plants and bacteria, octanoyl-ACP => dihydrolipoyl-E2/H (module M00881, partly present):
(1) Octanoyl-[acp] => [Lipoyl-carrier protein E2]-N6-octanoyl-L-lysine. Octanoyl-[acp] + Lipoyl-carrier protein E2 <=> [Lipoyl-carrier protein E2]-N6-octanoyl-L-lysine + Acyl-carrier protein (R12427, EC 2.3.1.181). Catalysed by lipoyl(octanoyl) transferase: LIPB (NGA_0066720), LIPB (NGA_0547100).
(2) [Lipoyl-carrier protein E2]-N6-octanoyl-L-lysine => Enzyme N6-(dihydrolipoyl)lysine. Reaction R12423. No gene is listed for this step.
(3) From the substrate of step 1: Octanoyl-[acp] => [Glycine cleavage system H]-N6-octanoyl-L-lysine. Octanoyl-[acp] + Glycine cleavage system H <=> [Glycine cleavage system H]-N6-octanoyl-L-lysine + Acyl-carrier protein (R12428, EC 2.3.1.181). Catalysed by lipoyl(octanoyl) transferase: LIPB.
(4) [Glycine cleavage system H]-N6-octanoyl-L-lysine => Dihydrolipoylprotein. Reaction R12424. No gene is listed for this step.

Further reactions:
- Coproporphyrinogen III => Protoporphyrinogen IX. Coproporphyrinogen III + Oxygen <=> Protoporphyrinogen IX + 2 CO2 + 2 H2O (R03220, EC 1.3.3.3). Catalysed by coproporphyrinogen III oxidase: HEMF (NGA_0515100).
- Protoporphyrinogen IX => Protoporphyrin. Protoporphyrinogen IX + 3 Oxygen <=> Protoporphyrin + 3 Hydrogen peroxide (R03222, EC 1.3.3.4). Catalysed by protoporphyrinogen/coproporphyrinogen III oxidase: PPX (NGA_0387300).
- Protoporphyrin => Heme. Protoporphyrin + Fe2+ <=> Heme + 2 H+ (R00310, EC 4.98.1.1). Catalysed by protoporphyrin/coproporphyrin ferrochelatase: FC_(HEMH) (NGA_0074800).
- 3-Hydroxyglutaryl-[acp] methyl ester => Enoylglutaryl-[acp] methyl ester. 3-Hydroxyglutaryl-[acp] methyl ester <=> Enoylglutaryl-[acp] methyl ester + H2O (R10117, EC 4.2.1.59). Catalysed by 3-hydroxyacyl-[acyl-carrier-protein] dehydratase: HADH (NGA_0048202).
- 3-Hydroxypimeloyl-[acp] methyl ester => Enoylpimeloyl-[acp] methyl ester. 3-Hydroxypimeloyl-[acp] methyl ester <=> Enoylpimeloyl-[acp] methyl ester + H2O (R10121, EC 4.2.1.59). Catalysed by 3-hydroxyacyl-[acyl-carrier-protein] dehydratase: HADH.
- GTP => 2,5-Diamino-6-(5-phospho-D-ribosylamino)pyrimidin-4(3H)-one. GTP + 4 H2O <=> Formate + 2,5-Diamino-6-(5-phospho-D-ribosylamino)pyrimidin-4(3H)-one + 2 Orthophosphate (R00425, EC 3.5.4.25). Catalysed by 3,4-dihydroxy 2-butanone 4-phosphate synthase / GTP cyclohydrolase II: RIBBA (NGA_0392901), RIBBA (NGA_0392902).
- D-Ribulose 5-phosphate => L-3,4-Dihydroxybutan-2-one 4-phosphate. D-Ribulose 5-phosphate <=> L-3,4-Dihydroxybutan-2-one 4-phosphate + Formate (R07281, EC 4.1.99.12). Catalysed by 3,4-dihydroxy 2-butanone 4-phosphate synthase / GTP cyclohydrolase II: RIBBA.
- FMN => FAD. ATP + FMN <=> Diphosphate + FAD (R00161, EC 2.7.7.2). Catalysed by FAD synthetase: FLAD1 (NGA_0126300).
- 4-Hydroxybenzoate + all-trans-Polyprenyl diphosphate => 4-Hydroxy-3-polyprenylbenzoate. all-trans-Polyprenyl diphosphate + 4-Hydroxybenzoate <=> 4-Hydroxy-3-polyprenylbenzoate + Diphosphate (R05000, EC 2.5.1.39). Catalysed by 4-hydroxybenzoate polyprenyltransferase: COQ2 (NGA_2086300).
- Coproporphyrinogen III => Coproporphyrin III. Coproporphyrinogen III + 3 Oxygen <=> Coproporphyrin III + 3 Hydrogen peroxide (R04178, EC 1.3.3.15). Catalysed by protoporphyrinogen/coproporphyrinogen III oxidase: PPX.
- Coproporphyrin III => Fe-coproporphyrin III. Fe-coproporphyrin III + 2 H+ <=> Coproporphyrin III + Fe2+ (R11329, EC 4.99.1.9). Catalysed by protoporphyrin/coproporphyrin ferrochelatase: FC_(HEMH).
- L-Kynurenine => 3-Hydroxy-L-kynurenine. L-Kynurenine + Oxygen + NADPH + H+ <=> 3-Hydroxy-L-kynurenine + NADP+ + H2O (R01960, EC 1.14.13.9). Catalysed by kynurenine 3-monooxygenase: NGA_0179000.
- Quinolinate => Nicotinate D-ribonucleotide. Nicotinate D-ribonucleotide + Diphosphate + CO2 <=> Quinolinate + 5-Phospho-alpha-D-ribose 1-diphosphate (R03348, EC 2.4.2.19). Catalysed by nicotinate-nucleotide pyrophosphorylase (carboxylating): NADC (NGA_0641010).
- beta-L-Galactose 1-phosphate => L-Galactose. beta-L-Galactose 1-phosphate + H2O <=> L-Galactose + Orthophosphate (R07674, EC 3.1.3.93). Catalysed by inositol-phosphate phosphatase / L-galactose 1-phosphate phosphatase: IMPA (NGA_0525100).
- L-Galactono-1,4-lactone => Ascorbate. L-Galactono-1,4-lactone + 2 Ferricytochrome c <=> Ascorbate + 2 Ferrocytochrome c + 2 H+ (R00640, EC 1.3.2.3). Catalysed by L-galactono-1,4-lactone dehydrogenase: NGA_2082000.
- D-Glucuronate => L-Gulonate. L-Gulonate + NADP+ <=> D-Glucuronate + NADPH + H+ (R01481, EC 1.1.1.2). Catalysed by alcohol dehydrogenase (NADP+): NGA_0683200.
- 2-Oxo-3-hydroxy-4-phosphobutanoate <=> O-Phospho-4-hydroxy-L-threonine. O-Phospho-4-hydroxy-L-threonine + 2-Oxoglutarate <=> 2-Oxo-3-hydroxy-4-phosphobutanoate + L-Glutamate (R05085, EC 2.6.1.52). Catalysed by phosphoserine aminotransferase: SERC (NGA_0130600).
- (R)-4'-Phosphopantothenoyl-L-cysteine => Pantetheine 4'-phosphate. (R)-4'-Phosphopantothenoyl-L-cysteine <=> Pantetheine 4'-phosphate + CO2 (R03269, EC 4.1.1.36). Catalysed by phosphopantothenoylcysteine decarboxylase: PPCDC (NGA_0132702).
- (S)-Dihydroorotate => Orotate. (S)-Dihydroorotate + Quinone <=> Orotate + Hydroquinone (R01868, EC 1.3.5.2). Catalysed by dihydroorotate dehydrogenase: DHODH (NGA_0115801), DHODH (NGA_0115802).
- L-Valine <=> 3-Methyl-2-oxobutanoic acid. L-Valine + 2-Oxoglutarate <=> 3-Methyl-2-oxobutanoic acid + L-Glutamate (R01214, EC 2.6.1.42). Catalysed by branched-chain amino acid aminotransferase: ILVE (NGA_0392400).
- Dephospho-CoA => CoA. ATP + Dephospho-CoA <=> ADP + CoA (R00130, EC 2.7.1.24). Catalysed by dephospho-CoA kinase: COAE (NGA_0724200).
- UDP <=> UTP. ATP + UDP <=> ADP + UTP (R00156, EC 2.7.4.6). Catalysed by nucleoside-diphosphate kinase: NDK.
- CTP <=> CDP. ATP + CDP <=> ADP + CTP (R00570, EC 2.7.4.6). Catalysed by nucleoside-diphosphate kinase: NDK.
- Tetrahydrofolate => 5,10-Methylenetetrahydrofolate. 5,10-Methylenetetrahydrofolate + Glycine + H2O <=> Tetrahydrofolate + L-Serine (R00945, EC 2.1.2.1). Catalysed by glycine hydroxymethyltransferase: GLYA (NGA_0688100).
- gamma-L-Glutamyl-L-cysteine => Glutathione. ATP + gamma-L-Glutamyl-L-cysteine + Glycine <=> ADP + Orthophosphate + Glutathione (R00497, EC 6.3.2.3). Catalysed by glutathione synthase: NGA_2043800.
- D-Ribose 5-phosphate + D-Glyceraldehyde 3-phosphate + L-Glutamine => Pyridoxal phosphate. D-Ribose 5-phosphate + D-Glyceraldehyde 3-phosphate + L-Glutamine <=> Pyridoxal phosphate + L-Glutamate + 3 H2O + Orthophosphate (R10089, EC 4.3.3.6). Catalysed by pyridoxal 5'-phosphate synthase pdxT subunit: PDXT (NGA_0217100).
- 7,8-Dihydroneopterin 3'-triphosphate => 7,8-Dihydroneopterin. 7,8-Dihydroneopterin 3'-triphosphate + 3 H2O <=> 7,8-Dihydroneopterin + 3 Orthophosphate (R04620, EC 3.1.3.1). Catalysed by alkaline phosphatase D: PHOD (NGA_0339502).
- NAD+ => NADP+. ATP + NAD+ <=> ADP + NADP+ (R00104, EC 2.7.1.23). Catalysed by NAD+ kinase: NGA_2128900.
- UDP-glucuronate <=> UDP-D-galacturonate (R01385, EC 5.1.3.6). Catalysed by UDP-glucuronate 4-epimerase: NGA_0587500, NGA_2011000, NGA_2101600.
- Pyridoxal <=> Pyridoxal phosphate. ATP + Pyridoxal <=> ADP + Pyridoxal phosphate (R00174, EC 2.7.1.35). Catalysed by pyridoxine kinase: PDXK (NGA_0408410).
- L-Methionine => S-Adenosyl-L-methionine. Orthophosphate + Diphosphate + S-Adenosyl-L-methionine <=> ATP + L-Methionine + H2O (R00177, EC 2.5.1.6). Catalysed by S-adenosylmethionine synthetase: METK (NGA_0330400).
- Pyridoxine <=> Pyridoxine phosphate. ATP + Pyridoxine <=> ADP + Pyridoxine phosphate (R01909, EC 2.7.1.35). Catalysed by pyridoxine kinase: PDXK.
- 3-(4-Hydroxyphenyl)pyruvate => Homogentisate. 3-(4-Hydroxyphenyl)pyruvate + Oxygen <=> Homogentisate + CO2 (R02521, EC 1.13.11.27). Catalysed by 4-hydroxyphenylpyruvate dioxygenase: HPD (NGA_0047602).
